Pyrimidine metabolism in Flavobacterium johnsoniae (strain ATCC 17061 / DSM 2064 / UW101)
Subsystem of Path2Models BMID000000140637, a genome-scale metabolic model of Flavobacterium johnsoniae (strain ATCC 17061 / DSM 2064 / UW101). It holds 71 reactions and 72 genes.
The model assigns no subsystems; reactions are grouped by the KEGG pathway of their KEGG reaction, so a group may be only a fragment of its pathway. Arrows are two-way because the pipeline did not curate directions.

- UDP + ADP <=> ATP + UMP(2-) in the intracellular. ATP:UMP phosphotransferase (EC 2.7.4.14, 2.7.4.22, 2.7.4.25, 2.7.4.4), encoded by pyrH or cmk or MetaCyc_GIXN_593_MONOMER or MetaCyc_GIXN_2820_MONOMER.
- uracil + 5-phosphoribosyl diphosphate <=> diphosphate(3-) + UMP(2-) in the intracellular. UMP:diphosphate phospho-alpha-D-ribosyltransferase (EC 2.4.2.9), encoded by FJOH_RS00305 or upp or pyrR or MetaCyc_GIXN_1066_MONOMER.
- orotate + 5-phosphoribosyl diphosphate <=> diphosphate(3-) + orotidine 5'-phosphate(3-) in the intracellular. Orotidine-5'-phosphate:diphosphate phospho-alpha-D-ribosyl-transferase (EC 2.4.2.10), encoded by pyrE or MetaCyc_GIXN_2661_MONOMER.
- H(+) + orotidine 5'-phosphate(3-) <=> CO(2) + UMP(2-) in the intracellular. orotidine-5'-phosphate carboxy-lyase (UMP-forming) (EC 4.1.1.23), encoded by pyrF or MetaCyc_GIXN_2379_MONOMER.
- H(+) + ADP + UMP(2-) <=> uridine + ATP in the intracellular. ATP:uridine 5'-phosphotransferase (EC 2.7.1.48), encoded by udk or MetaCyc_GIXN_11_MONOMER.
- 2 H(+) + UDP + UMP(2-) <=> UTP (3-) + uridine in the intracellular. UTP:uridine 5'-phosphotransferase (EC 2.7.1.48), encoded by udk.
- H(+) + uridine + GTP <=> H(+) + GDP(2-) + UMP(2-) in the intracellular. GTP:uridine 5'-phosphotransferase (EC 2.7.1.48), encoded by udk or MetaCyc_GIXN_11_MONOMER.
- H(+) + cytidine + GTP <=> H(+) + GDP(2-) + CMP in the intracellular. GTP:cytidine 5'-phosphotransferase (EC 2.7.1.-, 2.7.1.48), encoded by udk.
- 2 H(+) + UMP(2-) + IDP <=> uridine + ITP(3-) in the intracellular. ITP:uridine 5'-phosphotransferase (EC 2.7.1.48), encoded by udk.
- 2 H(+) + CMP + IDP <=> cytidine + ITP(3-) in the intracellular. ITP:cytidine 5'-phosphotransferase (EC 2.7.1.48), encoded by udk.
- H(+) + CMP + ADP <=> ATP + cytidine in the intracellular. ATP:cytidine 5'-phosphotransferase (EC 2.7.1.-, 2.7.1.48, 2.7.1.76), encoded by udk.
- 2 H(+) + UDP + CMP <=> UTP (3-) + cytidine in the intracellular. UTP:cytidine 5'-phosphotransferase (EC 2.7.1.48), encoded by udk.
- H(+) + CMP + dADP <=> dATP + cytidine in the intracellular. dATP:cytidine 5'-phosphotransferase (EC 2.7.1.48), encoded by udk.
- 2 H(+) + CMP + dGDP <=> cytidine + dGTP(3-) in the intracellular. dGTP:cytidine 5'-phosphotransferase (EC 2.7.1.48), encoded by udk.
- 2 H(+) + dTDP + CMP <=> cytidine + dTTP(3-) in the intracellular. dTTP:cytidine 5'-phosphotransferase (EC 2.7.1.48), encoded by udk.
- 2 H(+) + CMP + dCDP <=> cytidine + dCTP(3-) in the intracellular. dCTP:cytidine 5'-phosphotransferase (EC 2.7.1.48), encoded by udk.
- 2 H(+) + CMP + dUDP <=> cytidine + dUTP(3-) in the intracellular. dUTP:cytidine 5'-phosphotransferase (EC 2.7.1.48), encoded by udk.
- H2O + CMP <=> cytidine + phosphate in the intracellular. Cytidine-5'-monophosphate phosphohydrolase (EC 3.1.3.1, 3.1.3.2, 3.1.3.5), encoded by surE or FJOH_RS17965.
- H(+) + H2O + cytidine <=> NH4(+) + uridine in the intracellular. Cytidine aminohydrolase (EC 3.5.4.5), encoded by cdd or MetaCyc_GIXN_1584_MONOMER.
- 2 H(+) + CTP(3-) + ADP + phosphate <=> UTP (3-) + NH4(+) + ATP in the intracellular. UTP:ammonia ligase (ADP-forming) (EC 6.3.4.2), encoded by FJOH_RS12390.
- H(+) + H2O + dCMP(2-) <=> NH4(+) + dUMP in the intracellular. dCMP aminohydrolase (EC 3.5.4.12, 3.5.4.14), encoded by FJOH_RS02800 or MetaCyc_GIXN_549_MONOMER or MetaCyc_GIXN_1555_MONOMER.
- H2O + dUTP(3-) <=> H(+) + diphosphate(3-) + dUMP in the intracellular. dUTP nucleotidohydrolase (EC 3.6.1.19, 3.6.1.23), encoded by dut or FJOH_RS12490 or mazG or MetaCyc_GIXN_1085_MONOMER.
- H(+) + dUMP + ADP <=> ATP + 2'-deoxyuridine in the intracellular. ATP:deoxyuridine 5'-phosphotransferase (EC 2.7.1.21, 2.7.1.76), encoded by FJOH_RS03080 or MetaCyc_GIXN_605_MONOMER.
- H(+) + H2O + 2'-deoxycytidine <=> NH4(+) + 2'-deoxyuridine in the intracellular. Deoxycytidine aminohydrolase (EC 3.5.4.14, 3.5.4.5), encoded by cdd.
- 2'-deoxyuridine + phosphate <=> uracil + 2-deoxy-alpha-D-ribose 1-phosphate(2-) in the intracellular. deoxyuridine:orthophosphate 2-deoxy-D-ribosyltransferase (EC 2.4.2.1, 2.4.2.2, 2.4.2.23, 2.4.2.4), no gene assigned.
- thymidine + phosphate <=> thymine + 2-deoxy-alpha-D-ribose 1-phosphate(2-) in the intracellular. thymidine:phosphate deoxy-alpha-D-ribosyltransferase (EC 2.4.2.2, 2.4.2.4), no gene assigned.
- uridine + phosphate <=> uracil + alpha-D-ribose 1-phosphate(2-) in the intracellular. Uridine:phosphate alpha-D-ribosyltransferase (EC 2.4.2.2, 2.4.2.3), encoded by FJOH_RS14730.
- H(+) + H2O + cytosine <=> NH4(+) + uracil in the intracellular. Cytosine aminohydrolase (EC 3.5.4.1), no gene assigned.
- H(+) + H2O + dCTP(3-) <=> NH4(+) + dUTP(3-) in the intracellular. dCTP aminohydrolase (EC 3.5.4.13, 3.5.4.14), encoded by MetaCyc_GIXN_1085_MONOMER.
- 2 H(+) + dUDP + UMP(2-) <=> uridine + dUTP(3-) in the intracellular. dUTP:uridine 5'-phosphotransferase (EC 2.7.1.48), encoded by udk.
- thioredoxin disulfide + H2O + dUTP(3-) <=> UTP (3-) + thioredoxin in the intracellular. 2'-Deoxyuridine 5'-triphosphate:oxydized-thioredoxin 2'-oxidoreductase (EC 1.17.4.2), encoded by FJOH_RS20975.
- thioredoxin + UDP <=> thioredoxin disulfide + H2O + dUDP in the intracellular. 2'-Deoxyuridine 5'-diphosphate:oxidized-thioredoxin 2'-oxidoreductase (EC 1.17.4.1), encoded by FJOH_RS02755 or FJOH_RS02760 or FJOH_RS21015 or FJOH_RS21020 or MetaCyc_GIXN_4131_MONOMER or MetaCyc_GIXN_540_MONOMER or MetaCyc_GIXN_541_MONOMER or MetaCyc_GIXN_4130_MONOMER.
- H(+) + ATP + dUDP <=> dUTP(3-) + ADP in the intracellular. ATP:dUDP phosphotransferase (EC 2.7.4.6), encoded by FJOH_RS25710.
- H(+) + thioredoxin disulfide + NADPH <=> thioredoxin + NADP(+) in the intracellular. NADPH:oxidized-thioredoxin oxidoreductase (EC 1.6.4.5, 1.8.1.9), encoded by trxB or FJOH_RS07830 or MetaCyc_GIXN_209_MONOMER.
- thioredoxin + CTP(3-) <=> thioredoxin disulfide + H2O + dCTP(3-) in the intracellular. 2'-Deoxyuridine 5'-triphosphate:oxydized-thioredoxin 2'-oxidoreductase (EC 1.17.4.2), encoded by FJOH_RS20975.
- 2 H(+) + dCDP + UMP(2-) <=> uridine + dCTP(3-) in the intracellular. dCTP:uridine 5'-phosphotransferase (EC 2.7.1.48), encoded by udk.
- H(+) + ATP + dCDP <=> dCTP(3-) + ADP in the intracellular. ATP:dCDP phosphotransferase (EC 2.7.4.6), encoded by FJOH_RS25710 or MetaCyc_GIXN_5057_MONOMER.
- diphosphate(3-) + DNA <=> dCTP(3-) + DNA in the intracellular. Deoxycytidine triphosphate:DNA deoxynucleotidyltransferase (DNA-directed) (EC 2.7.7.7), encoded by FJOH_RS05140 or dnaE or polA or FJOH_RS10225 or FJOH_RS12870 or dnaN or holA or FJOH_RS17855 or FJOH_RS18450 or dnaX or FJOH_RS25765.
- diphosphate(3-) + DNA <=> dTTP(3-) + DNA in the intracellular. deoxythymidine triphosphate:DNA deoxynucleotidyltransferase (DNA-directed) (EC 2.7.7.7), encoded by FJOH_RS05140 or dnaE or polA or FJOH_RS10225 or FJOH_RS12870 or dnaN or holA or FJOH_RS17855 or FJOH_RS18450 or dnaX or FJOH_RS25765.
- 2 H(+) + dTDP + UMP(2-) <=> uridine + dTTP(3-) in the intracellular. dTTP:uridine 5'-phosphotransferase (EC 2.7.1.48), encoded by udk.
- H(+) + dTDP + ATP <=> dTTP(3-) + ADP in the intracellular. ATP:dTDP phosphotransferase (EC 2.7.4.6), encoded by FJOH_RS25710 or MetaCyc_GIXN_5057_MONOMER.
- H(+) + dADP + UMP(2-) <=> dATP + uridine in the intracellular. dATP:uridine 5'-phosphotransferase (EC 2.7.1.48), encoded by udk.
- 2 H(+) + dGDP + UMP(2-) <=> uridine + dGTP(3-) in the intracellular. dGTP:uridine 5'-phosphotransferase (EC 2.7.1.48), encoded by udk.
- H2O + UMP(2-) <=> uridine + phosphate in the intracellular. Uridine 5'-monophosphate phosphohydrolase (EC 3.1.3.1, 3.1.3.2, 3.1.3.25, 3.1.3.31, 3.1.3.5, 3.1.4.16), encoded by surE or FJOH_RS17965.
- thioredoxin + CDP <=> thioredoxin disulfide + H2O + dCDP in the intracellular. 2'-Deoxycytidine diphosphate:oxidized-thioredoxin 2'-oxidoreductase (EC 1.17.4.1), encoded by FJOH_RS02755 or FJOH_RS02760 or FJOH_RS21015 or FJOH_RS21020 or MetaCyc_GIXN_4131_MONOMER.
- dCDP + ADP <=> dCMP(2-) + ATP in the intracellular. ATP:dCMP phosphotransferase (EC 2.7.4.14, 2.7.4.25, 2.7.4.-), encoded by cmk or MetaCyc_GIXN_2820_MONOMER.
- H2O + dCMP(2-) <=> 2'-deoxycytidine + phosphate in the intracellular. 2'-Deoxycytidine 5'-monophosphate phosphohydrolase (EC 3.1.3.-, 3.1.3.5), encoded by surE or FJOH_RS17965.
- H2O + dCDP <=> H(+) + dCMP(2-) + phosphate in the intracellular. dCDP nucleotidohydrolase (EC 3.6.1.12, 3.6.1.15, 3.6.1.19, 3.6.1.6, 3.6.1.9), encoded by cmk.
- diphosphate(3-) + A 3'-phosphopolynucleotide <=> UTP (3-) + A 3'-phosphopolynucleotide in the intracellular. UTP:RNA uridylyltransferase (EC 2.7.7.48, 2.7.7.52, 2.7.7.6), encoded by FJOH_RS01955 or rpoB or rpoC.
- UDP + A 3'-phosphopolynucleotide <=> A 3'-phosphopolynucleotide + phosphate in the intracellular. polyribonucleotide:phosphate uridylyltransferase (EC 2.7.7.8), encoded by FJOH_RS07505.
- A 3'-phosphopolynucleotide + CTP(3-) <=> diphosphate(3-) + A 3'-phosphopolynucleotide in the intracellular. CTP:RNA cytidylyltransferase (DNA-directed) (EC 2.7.7.48, 2.7.7.6), encoded by FJOH_RS01955 or rpoB or rpoC.
- CDP + A 3'-phosphopolynucleotide <=> A 3'-phosphopolynucleotide + phosphate in the intracellular. polyribonucleotide:phosphate cytidylyltransferase (EC 2.7.7.8), encoded by FJOH_RS07505.
- H(+) + diphosphate(3-) + UMP(2-) <=> UTP (3-) + H2O in the intracellular. Uridine triphosphate pyrophosphohydrolase (EC 3.1.3.31, 3.1.4.1, 3.6.1.19, 3.6.1.23, 3.6.1.8, 3.6.1.9), encoded by FJOH_RS12490 or mazG.
- H(+) + UDP + ATP <=> UTP (3-) + ADP in the intracellular. ATP:UDP phosphotransferase (EC 2.7.4.6), encoded by FJOH_RS25710 or MetaCyc_GIXN_5057_MONOMER.
- 2 H(+) + CTP(3-) + ADP + L-glutamate + phosphate <=> UTP (3-) + H2O + ATP + L-glutamine zwitterion in the intracellular. UTP:L-glutamine amido-ligase (ADP-forming) (EC 6.3.4.2), encoded by FJOH_RS12390 or MetaCyc_GIXN_2440_MONOMER.
- H2O + 2 ATP + L-glutamine zwitterion + bicarbonate <=> 2 H(+) + carbamoyl phosphate(2-) + 2 ADP + L-glutamate + phosphate in the intracellular. hydrogen-carbonate:L-glutamine amido-ligase (ADP-forming, carbamate-phosphorylating) (EC 6.3.5.5), encoded by carB or carA or MetaCyc_GIXN_108_MONOMER or MetaCyc_GIXN_382_MONOMER.
- H(+) + N-carbamoyl-L-aspartate(2-) + phosphate <=> carbamoyl phosphate(2-) + L-aspartate(1-) in the intracellular. carbamoyl-phosphate:L-aspartate carbamoyltransferase (EC 2.1.3.2), encoded by FJOH_RS23475 or MetaCyc_GIXN_4617_MONOMER.
- H(+) + H(+) + UDP + phosphate <=> UTP (3-) + H2O in the intracellular. UTP phosphohydrolase (EC 3.1.3.31, 3.1.3.8, 3.6.1.15, 3.6.1.28, 3.6.1.3, 3.6.1.39, 3.6.1.5, 3.6.1.6, 3.6.1.9, 3.6.3.44, 3.6.4.1, 3.6.4.12, 3.6.4.13, 3.6.4.2, 3.6.4.8, 3.6.4.9), no gene assigned.
- (6R)-5,10-methylenetetrahydrofolate + dUMP <=> dTMP + dihydrofolate(2-) in the intracellular. 5,10-Methylenetetrahydrofolate:dUMP C-methyltransferase (EC 2.1.1.45), encoded by FJOH_RS07640 or MetaCyc_GIXN_1501_MONOMER.
- H2O + dTMP <=> thymidine + phosphate in the intracellular. Thymidylate 5'-phosphohydrolase (EC 3.1.3.35, 3.1.3.5), encoded by surE or FJOH_RS17965.
- H(+) + dTMP + ADP <=> ATP + thymidine in the intracellular. ATP:thymidine 5'-phosphotransferase (EC 2.7.1.21), encoded by FJOH_RS03080 or MetaCyc_GIXN_605_MONOMER.
- dTDP + ADP <=> dTMP + ATP in the intracellular. ATP:dTMP phosphotransferase (EC 2.7.4.12, 2.7.4.9), no gene assigned.
- UDP + H2O <=> H(+) + UMP(2-) + phosphate in the intracellular. UDP phosphohydrolase (EC 3.1.3.31, 3.6.1.15, 3.6.1.22, 3.6.1.42, 3.6.1.5, 3.6.1.6, 3.6.1.9, 3.6.4.9), no gene assigned.
- orotate + succinate(2-) <=> (S)-dihydroorotate + fumarate(2-) in the intracellular. (S)-dihydroorotate:fumarate oxidoreductase (EC 1.3.98.1), encoded by FJOH_RS11520 or MetaCyc_GIXN_2267_MONOMER.
- H2O + (S)-dihydroorotate <=> H(+) + N-carbamoyl-L-aspartate(2-) in the intracellular. (S)-dihydroorotate amidohydrolase (EC 3.5.2.3), encoded by FJOH_RS02915 or FJOH_RS12720 or MetaCyc_GIXN_572_MONOMER.
- orotate + a quinol <=> a quinone + (S)-dihydroorotate in the intracellular. (S)-dihydroorotate:quinone oxidoreductase (EC 1.3.5.2), encoded by FJOH_RS11520.
- H(+) + NADH(2-) + orotate <=> (S)-dihydroorotate + NAD(+) in the intracellular. (S)-dihydroorotate:NAD+ oxidoreductase (EC 1.3.1.14, 1.3.3.2, 1.3.99.11), encoded by FJOH_RS11520.
- H(+) + CDP + ATP <=> CTP(3-) + ADP in the intracellular. ATP:CDP phosphotransferase (EC 2.7.4.3, 2.7.4.6), encoded by FJOH_RS25710 or MetaCyc_GIXN_5057_MONOMER.
- H2O + CTP(3-) <=> H(+) + CDP + phosphate in the intracellular. CTP phosphohydrolase (EC 3.1.3.2, 3.1.3.8, 3.1.4.16, 3.1.4.37, 3.6.1.15, 3.6.1.28, 3.6.1.3, 3.6.1.5, 3.6.1.6, 3.6.1.9, 3.6.3.44, 3.6.4.1, 3.6.4.12, 3.6.4.13, 3.6.4.2, 3.6.4.8, 3.6.4.9), no gene assigned.
- CDP + ADP <=> ATP + CMP in the intracellular. ATP:CMP phosphotransferase (EC 2.7.4.14, 2.7.4.25, 2.7.4.3), encoded by cmk or MetaCyc_GIXN_2820_MONOMER.
- H2O + CDP <=> H(+) + CMP + phosphate in the intracellular. CDP phosphohydrolase (EC 3.1.3.2, 3.1.3.31, 3.1.4.16, 3.1.4.37, 3.6.1.15, 3.6.1.5, 3.6.1.6, 3.6.1.9, 3.6.4.9), no gene assigned.